# Benzoate degradation - Klebsiella pneumoniae blaNDM-1
KEGG pathway kpb00362
Organism: Klebsiella pneumoniae blaNDM-1 (Prokaryotes > Bacteria > Enterobacteria > Klebsiella)
Derived from the reference map by orthology, which does not show that the pathway is active here.
Class: Metabolism > Xenobiotics biodegradation and metabolism

Catechol ortho-cleavage, catechol => 3-oxoadipate (module M00568, complete in this genome)
Step 1: Catechol => cis,cis-Muconate. Catechol + Oxygen <=> cis,cis-Muconate (R00817, EC 1.13.11.1). Catalysed by catechol 1,2-dioxygenase: FH42_05440.
Step 2: cis,cis-Muconate <=> (S)-5-Oxo-2,5-dihydrofuran-2-acetate (R06989, EC 5.5.1.1). Catalysed by muconate cycloisomerase: FH42_05450.
Step 3: (S)-5-Oxo-2,5-dihydrofuran-2-acetate <=> 2-Oxo-2,3-dihydrofuran-5-acetate (R06990, EC 5.3.3.4). Catalysed by muconolactone D-isomerase: FH42_05445.
Step 4: 2-Oxo-2,3-dihydrofuran-5-acetate => 3-Oxoadipate. 2-Oxo-2,3-dihydrofuran-5-acetate + H2O <=> 3-Oxoadipate (R02991, EC 3.1.1.24). Catalysed by 3-oxoadipate enol-lactonase: FH42_03620.

Further reactions
  Cyclohexane-1-carboxylate => trans-4-Hydroxycyclohexanecarboxylate. Cyclohexane-1-carboxylate + 2 Reduced ferredoxin + Oxygen + 2 H+ <=> trans-4-Hydroxycyclohexanecarboxylate + 2 Oxidized ferredoxin + H2O (R13327, EC 1.14.15.40). Catalysed by 3-phenylpropionate/trans-cinnamate dioxygenase ferredoxin reductase component: FH42_12805; ferredoxin, 2Fe-2S: FH42_10390.
  2-Hydroxy-2,4-pentadienoate => 4-Hydroxy-2-oxopentanoate. 2-Hydroxy-2,4-pentadienoate + H2O <=> 4-Hydroxy-2-oxopentanoate (R02601, EC 4.2.1.80). Catalysed by 2-keto-4-pentenoate hydratase: FH42_06690.
  4-Hydroxy-2-oxopentanoate => Acetaldehyde + Pyruvate. Acetaldehyde + Pyruvate <=> 4-Hydroxy-2-oxopentanoate (R00750, EC 4.1.3.39). Catalysed by 4-hydroxy 2-oxovalerate aldolase: FH42_06680.
  Acetaldehyde <=> Acetyl-CoA. Acetaldehyde + CoA + NAD+ <=> Acetyl-CoA + NADH + H+ (R00228, EC 1.2.1.10). Catalysed by acetaldehyde dehydrogenase: FH42_06685.
  2-Hydroxymuconate <=> gamma-Oxalocrotonate (R03966, EC 5.3.2.6). Catalysed by 4-oxalocrotonate tautomerase: FH42_05545.
  3-Oxoadipate => 3-Oxoadipyl-CoA. Succinyl-CoA + 3-Oxoadipate <=> Succinate + 3-Oxoadipyl-CoA (R02990, EC 2.8.3.6). Catalysed by 3-oxoadipate CoA-transferase, alpha subunit: FH42_03600; 3-oxoadipate CoA-transferase, beta subunit: FH42_03605.
  3-Oxoadipyl-CoA => Succinyl-CoA + Acetyl-CoA. Succinyl-CoA + Acetyl-CoA <=> CoA + 3-Oxoadipyl-CoA (R00829, EC 2.3.1.16, 2.3.1.174). Catalysed by acetyl-CoA acyltransferase: fadI (FH42_09735), fadA (FH42_18060); 3-oxoadipyl-CoA thiolase: FH42_03610.
  3,4-Dihydroxybenzoate => 3-Carboxy-cis,cis-muconate. 3,4-Dihydroxybenzoate + Oxygen <=> 3-Carboxy-cis,cis-muconate (R01631, EC 1.13.11.3). Catalysed by protocatechuate 3,4-dioxygenase, alpha subunit: FH42_05845; protocatechuate 3,4-dioxygenase, beta subunit: FH42_05840.
  3-Carboxy-cis,cis-muconate => 2-Carboxy-2,5-dihydro-5-oxofuran-2-acetate. 2-Carboxy-2,5-dihydro-5-oxofuran-2-acetate <=> 3-Carboxy-cis,cis-muconate (R03307, EC 5.5.1.2). Catalysed by 3-carboxy-cis,cis-muconate cycloisomerase: FH42_03615.
  2-Carboxy-2,5-dihydro-5-oxofuran-2-acetate <=> 2-Oxo-2,3-dihydrofuran-5-acetate. 2-Carboxy-2,5-dihydro-5-oxofuran-2-acetate <=> 2-Oxo-2,3-dihydrofuran-5-acetate + CO2 (R03470, EC 4.1.1.44). Catalysed by 4-carboxymuconolactone decarboxylase: FH42_17540, FH42_04215, FH42_03625, FH42_12540.
  Parapyruvate => Pyruvate. Parapyruvate <=> 2 Pyruvate (R00008, EC 4.1.3.17). Catalysed by 4-hydroxy-4-methyl-2-oxoglutarate aldolase: FH42_16630.
  4-Hydroxybenzoate <=> 3,4-Dihydroxybenzoate. 4-Hydroxybenzoate + Oxygen + NADPH + H+ <=> 3,4-Dihydroxybenzoate + NADP+ + H2O (R01298, EC 1.14.13.2). Catalysed by p-hydroxybenzoate 3-monooxygenase: FH42_20605.
  3-Hydroxypimeloyl-CoA => 3-Oxopimeloyl-CoA. 3-Hydroxypimeloyl-CoA + NAD+ <=> 3-Oxopimeloyl-CoA + NADH + H+ (R05305, EC 1.1.1.35). Catalysed by 3-hydroxyacyl-CoA dehydrogenase / enoyl-CoA hydratase / 3-hydroxybutyryl-CoA epimerase: fadJ (FH42_09730); 3-hydroxyacyl-CoA dehydrogenase / enoyl-CoA hydratase / 3-hydroxybutyryl-CoA epimerase / enoyl-CoA isomerase: fadB (FH42_18065).
  3-Oxopimeloyl-CoA => Glutaryl-CoA. 3-Oxopimeloyl-CoA + CoA <=> Glutaryl-CoA + Acetyl-CoA (R05586, EC 2.3.1.16). Catalysed by acetyl-CoA acyltransferase: fadI, fadA.
  Crotonoyl-CoA => (S)-3-Hydroxybutanoyl-CoA. (S)-3-Hydroxybutanoyl-CoA <=> Crotonoyl-CoA + H2O (R03026, EC 4.2.1.17). Catalysed by enoyl-CoA hydratase: FH42_03265; 3-hydroxyacyl-CoA dehydrogenase / enoyl-CoA hydratase / 3-hydroxybutyryl-CoA epimerase: fadJ; 3-hydroxyacyl-CoA dehydrogenase / enoyl-CoA hydratase / 3-hydroxybutyryl-CoA epimerase / enoyl-CoA isomerase: fadB.
  (S)-3-Hydroxybutanoyl-CoA => Acetoacetyl-CoA. (S)-3-Hydroxybutanoyl-CoA + NADP+ <=> Acetoacetyl-CoA + NADPH + H+ (R01976, EC 1.1.1.157). Catalysed by 3-hydroxybutyryl-CoA dehydrogenase: FH42_06370, FH42_03275.
  Acetoacetyl-CoA => Acetyl-CoA. 2 Acetyl-CoA <=> CoA + Acetoacetyl-CoA (R00238, EC 2.3.1.16, 2.3.1.9). Catalysed by acetyl-CoA C-acetyltransferase: FH42_04485, FH42_12310; acetyl-CoA acyltransferase: fadI, fadA.
  Glutaconyl-1-CoA => Crotonoyl-CoA. Glutaconyl-1-CoA <=> Crotonoyl-CoA + CO2 (R03028, EC 1.3.8.6, 7.2.4.5). Catalysed by carboxybiotin decarboxylase: FH42_14155, FH42_20960.
  (1E)-4-Oxobut-1-ene-1,2,4-tricarboxylate => 4-Carboxy-4-hydroxy-2-oxoadipate. 4-Carboxy-4-hydroxy-2-oxoadipate <=> (1E)-4-Oxobut-1-ene-1,2,4-tricarboxylate + H2O (R04478, EC 4.2.1.83). Catalysed by 4-oxalomesaconate hydratase: FH42_16635.
  4-Carboxy-4-hydroxy-2-oxoadipate <=> Oxaloacetate + Pyruvate (R00350, EC 4.1.3.17). Catalysed by 4-hydroxy-4-methyl-2-oxoglutarate aldolase: FH42_16630.
  (1E)-4-Oxobut-1-ene-1,2,4-tricarboxylate <=> (1E,3E)-4-Hydroxybuta-1,3-diene-1,2,4-tricarboxylate (R07839, EC 5.3.2.8). Catalysed by 4-oxalomesaconate tautomerase: FH42_16625.
  Benzoate => (1R,6S)-1,6-Dihydroxycyclohexa-2,4-diene-1-carboxylate. Benzoate + NADH + H+ + Oxygen <=> (1R,6S)-1,6-Dihydroxycyclohexa-2,4-diene-1-carboxylate + NAD+ (R05621, EC 1.14.12.10). Catalysed by benzoate/toluate 1,2-dioxygenase subunit alpha: FH42_05435; benzoate/toluate 1,2-dioxygenase subunit beta: FH42_05430; benzoate/toluate 1,2-dioxygenase reductase component: FH42_05425.
  (1R,6S)-1,6-Dihydroxycyclohexa-2,4-diene-1-carboxylate => Catechol. (1R,6S)-1,6-Dihydroxycyclohexa-2,4-diene-1-carboxylate + NAD+ <=> Catechol + NADH + CO2 + H+ (R00813, EC 1.3.1.25). Catalysed by dihydroxycyclohexadiene carboxylate dehydrogenase: benD (FH42_05420).
  Benzoate => (1R,6S)-1,6-Dihydroxycyclohexa-2,4-diene-1-carboxylate. Benzoate + NADPH + H+ + Oxygen <=> (1R,6S)-1,6-Dihydroxycyclohexa-2,4-diene-1-carboxylate + NADP+ (R05622, EC 1.14.12.10). Catalysed by benzoate/toluate 1,2-dioxygenase subunit alpha: FH42_05435; benzoate/toluate 1,2-dioxygenase subunit beta: FH42_05430; benzoate/toluate 1,2-dioxygenase reductase component: FH42_05425.
  2,6-Dihydroxybenzoate => Resorcinol. 2,6-Dihydroxybenzoate <=> Resorcinol + CO2 (R11353, EC 4.1.1.103). Catalysed by gamma-resorcylate decarboxylase: FH42_17750.

Compounds on the reference map, across all species
Pyruvate; Acetyl-CoA; Oxaloacetate; Acetaldehyde; Catechol; Succinyl-CoA; Phenol; 4-Hydroxybenzoate; Benzoate; 2,3-Dihydroxybenzoate; 3,4-Dihydroxybenzoate; Acetoacetyl-CoA; Benzoyl-CoA; Glutaryl-CoA; Hydroquinone; 3-Hydroxybenzoate; 2-Hydroxy-2,4-pentadienoate; 2,5-Dihydroxybenzoate; 2-Hydroxymuconate semialdehyde; 3-Oxoadipate; Crotonoyl-CoA; Pimeloyl-CoA; (S)-3-Hydroxybutanoyl-CoA; 3-Carboxy-cis,cis-muconate; 2-Carboxy-2,5-dihydro-5-oxofuran-2-acetate; Benzene; Resorcinol; 2-Maleylacetate; 3-Oxoadipyl-CoA; Glutaconyl-1-CoA; cis,cis-Muconate; 2-Hydroxymuconate; 4-Methoxybenzoate; Benzene-1,2,4-triol; 4-Hydroxybenzoyl-CoA; gamma-Oxalocrotonate; 2-Oxo-2,3-dihydrofuran-5-acetate; 4-Hydroxy-2-oxopentanoate; 2-Pyrone-4,6-dicarboxylate; 3-Hydroxy-cis,cis-muconate; 4-Oxocyclohexanecarboxylate; cis-1,2-Dihydrobenzene-1,2-diol; 4-Carboxy-4-hydroxy-2-oxoadipate; (1E,3E)-4-Hydroxybuta-1,3-diene-1,2,4-tricarboxylate; trans-4-Hydroxycyclohexanecarboxylate; (1E)-4-Oxobut-1-ene-1,2,4-tricarboxylate; 3-Carboxy-2-hydroxymuconate semialdehyde; 4-Carboxy-2-hydroxymuconate semialdehyde; 3-Carboxy-2,5-dihydro-5-oxofuran-2-acetate; 2-Hydroxy-2-hydropyrone-4,6-dicarboxylate; Parapyruvate; 4-Methylene-2-oxoglutarate; (1R,6S)-1,6-Dihydroxycyclohexa-2,4-diene-1-carboxylate; Cyclohexa-1,5-diene-1-carbonyl-CoA; 2-Aminobenzenesulfonate; 3-Sulfocatechol; 3-Hydroxypimeloyl-CoA; 3-Oxopimeloyl-CoA; 6-Carboxyhex-2-enoyl-CoA; 6-Hydroxycyclohex-1-ene-1-carbonyl-CoA; Cyclohexa-2,5-diene-1-carbonyl-CoA; Cyclohexa-1,4-diene-1-carbonyl-CoA; Cyclohex-1-ene-1-carbonyl-CoA; 2-Hydroxycyclohexane-1-carbonyl-CoA; 2-Oxocyclohexane-1-carbonyl-CoA; 6-Oxocyclohex-1-ene-1-carbonyl-CoA; Cyclohexane-1-carboxylate; Cyclohexane-1-carbonyl-CoA; 5-Carboxy-2-pentenoyl-CoA; (S)-5-Oxo-2,5-dihydrofuran-2-acetate; 3,4-Didehydroadipyl-CoA; 3,4-Didehydroadipyl-CoA semialdehyde; 2,3-Epoxy-2,3-dihydrobenzoyl-CoA; 2,6-Dihydroxybenzoate; cis-4-Hydroxycyclohexane-1-carboxylate; 4-Oxocyclohex-2-ene-1-carboxylate; 4-Oxocyclohex-2,5-dienecarboxylate

Modules complete in this genome
  Benzoate degradation, benzoate => catechol / methylbenzoate => methylcatechol (M00551)
  Catechol ortho-cleavage, catechol => 3-oxoadipate (M00568)

Related pathways
  Glycolysis / Gluconeogenesis; Citrate cycle (TCA cycle); Tyrosine metabolism; Phenylalanine metabolism; Chlorocyclohexane and chlorobenzene degradation; Aminobenzoate degradation; Folate biosynthesis
